Pathway: Shigellosis - Erwinia pyrifoliae Ep1/96
KEGG pathway epy05131
Organism: Erwinia pyrifoliae Ep1/96 (Prokaryotes > Bacteria > Enterobacteria > Erwinia)
The steps and any description are KEGG's general ones. This genome's genes are matched to them by orthology.
Class: Human Diseases > Infectious disease: bacterial

## Genes
- fliC (EpC_09510): flagellin [K02406]
- fliC (EpC_15000): flagellin [K02406]
- prgI (EpC_19990): type III secretion protein F [K03221]
- sipB (EpC_19830): invasin B [K13285]
- sipD (EpC_19810): invasin D [K13287]
- EpC_20000: type III secretion system protein [K22487]
